A KEGG organism pathway
Organism: Mesorhizobium erdmanii (Prokaryotes > Bacteria > Alphaproteobacteria > Mesorhizobium)
The steps and any description are KEGG's general ones. This genome's genes are matched to them by orthology.

Reaction sequence 1
Step 1: beta-D-Glucose 6-phosphate => D-Glucono-1,5-lactone 6-phosphate. beta-D-Glucose 6-phosphate + NADP+ <=> D-Glucono-1,5-lactone 6-phosphate + NADPH + H+ (R02736, EC 1.1.1.363, 1.1.1.49). Catalysed by glucose-6-phosphate 1-dehydrogenase: zwf (EB233_05515), zwf (EB233_28675). Alternatively: beta-D-Glucose 6-phosphate + NAD+ <=> D-Glucono-1,5-lactone 6-phosphate + NADH + H+ (R10907, EC 1.1.1.363). Catalysed by glucose-6-phosphate 1-dehydrogenase: zwf.
Step 2: D-Glucono-1,5-lactone 6-phosphate => 6-Phospho-D-gluconate. D-Glucono-1,5-lactone 6-phosphate + H2O <=> 6-Phospho-D-gluconate (R02035, EC 3.1.1.31). Catalysed by 6-phosphogluconolactonase: pgl (EB233_28680); 6-phosphogluconolactonase: EB233_26445.
Step 3: 6-Phospho-D-gluconate => D-Ribulose 5-phosphate. 6-Phospho-D-gluconate + NADP+ <=> D-Ribulose 5-phosphate + CO2 + NADPH + H+ (R01528, EC 1.1.1.44). Catalysed by 6-phosphogluconate dehydrogenase: gnd (EB233_05520), gndA (EB233_09130). Alternatively: 6-Phospho-D-gluconate + NAD+ <=> D-Ribulose 5-phosphate + CO2 + NADH + H+ (R10221, EC 1.1.1.343). Catalysed by 6-phosphogluconate dehydrogenase: gnd, gndA.
Step 4: D-Ribulose 5-phosphate <=> D-Xylulose 5-phosphate (R01529, EC 5.1.3.1). Catalysed by ribulose-phosphate 3-epimerase: EB233_03640, EB233_26045.
Step 5: From the product of step 3: D-Ribulose 5-phosphate <=> D-Ribose 5-phosphate. D-Ribose 5-phosphate <=> D-Ribulose 5-phosphate (R01056, EC 5.3.1.6). Catalysed by ribose 5-phosphate isomerase A: rpiA (EB233_19805).
Step 6: D-Ribose 5-phosphate + D-Xylulose 5-phosphate <=> Sedoheptulose 7-phosphate + D-Glyceraldehyde 3-phosphate. Sedoheptulose 7-phosphate + D-Glyceraldehyde 3-phosphate <=> D-Ribose 5-phosphate + D-Xylulose 5-phosphate (R01641, EC 2.2.1.1). Catalysed by transketolase: EB233_02640, EB233_02645, tkt (EB233_07130).
Step 7: Sedoheptulose 7-phosphate + D-Glyceraldehyde 3-phosphate <=> D-Erythrose 4-phosphate + D-Fructose 6-phosphate (R08575, EC 2.2.1.2). Catalysed by transaldolase: fsa (EB233_06025).
Step 8: D-Erythrose 4-phosphate + D-Xylulose 5-phosphate <=> D-Fructose 6-phosphate + D-Glyceraldehyde 3-phosphate. D-Fructose 6-phosphate + D-Glyceraldehyde 3-phosphate <=> D-Erythrose 4-phosphate + D-Xylulose 5-phosphate (R01067, EC 2.2.1.1). Catalysed by transketolase: EB233_02640, EB233_02645, tkt.
Step 9: D-Fructose 6-phosphate <=> alpha-D-Glucose 6-phosphate. alpha-D-Glucose 6-phosphate <=> D-Fructose 6-phosphate (R13199, EC 5.3.1.9). Catalysed by glucose-6-phosphate isomerase: EB233_00725.
Step 10: alpha-D-Glucose 6-phosphate <=> beta-D-Glucose 6-phosphate (R02739, EC 5.3.1.9). Catalysed by glucose-6-phosphate isomerase: EB233_00725.

Reaction sequence 2
Step 1: alpha-D-Glucose => alpha-D-Glucose 6-phosphate. ATP + alpha-D-Glucose <=> ADP + alpha-D-Glucose 6-phosphate (R01786, EC 2.7.1.2). Catalysed by glucokinase: EB233_03850; glucokinase: EB233_26040. Alternatively: Polyphosphate + alpha-D-Glucose <=> Polyphosphate + alpha-D-Glucose 6-phosphate (R02189, EC 2.7.1.63). Catalysed by polyphosphate glucokinase: EB233_05510.
Step 2: alpha-D-Glucose 6-phosphate <=> D-Fructose 6-phosphate. Reaction R13199 (EB233_00725), as in step 9 of reaction sequence 1.
Step 3: D-Fructose 6-phosphate => D-Fructose 1,6-bisphosphate. ATP + D-Fructose 6-phosphate <=> ADP + D-Fructose 1,6-bisphosphate (R00756, EC 2.7.1.11). Catalysed by ATP-dependent phosphofructokinase / diphosphate-dependent phosphofructokinase: EB233_02250.
Step 4: D-Fructose 1,6-bisphosphate <=> Glycerone phosphate + D-Glyceraldehyde 3-phosphate (R01068, EC 4.1.2.13). Catalysed by fructose-bisphosphate aldolase, class I: EB233_07110; fructose-bisphosphate aldolase, class II: EB233_25875; fructose-bisphosphate aldolase, class I: EB233_26095.
Step 5: Glycerone phosphate <=> D-Glyceraldehyde 3-phosphate. D-Glyceraldehyde 3-phosphate <=> Glycerone phosphate (R01015, EC 5.3.1.1). Catalysed by triosephosphate isomerase (TIM): EB233_19485.
Step 6: D-Glyceraldehyde 3-phosphate <=> 3-Phospho-D-glyceroyl phosphate. D-Glyceraldehyde 3-phosphate + Orthophosphate + NAD+ <=> 3-Phospho-D-glyceroyl phosphate + NADH + H+ (R01061, EC 1.2.1.12). Catalysed by glyceraldehyde 3-phosphate dehydrogenase (phosphorylating): gap (EB233_07125).
Step 7: 3-Phospho-D-glyceroyl phosphate <=> 3-Phospho-D-glycerate. ATP + 3-Phospho-D-glycerate <=> ADP + 3-Phospho-D-glyceroyl phosphate (R01512, EC 2.7.2.3). Catalysed by phosphoglycerate kinase: pgk (EB233_07115).
Step 8: 3-Phospho-D-glycerate <=> 2-Phospho-D-glycerate. 2-Phospho-D-glycerate <=> 3-Phospho-D-glycerate (R01518, EC 5.4.2.11). Catalysed by 2,3-bisphosphoglycerate-dependent phosphoglycerate mutase: EB233_03835.
Step 9: 2-Phospho-D-glycerate <=> Phosphoenolpyruvate. 2-Phospho-D-glycerate <=> Phosphoenolpyruvate + H2O (R00658, EC 4.2.1.11). Catalysed by enolase 1/2/3: EB233_20125.
Step 10: Phosphoenolpyruvate => Pyruvate. ATP + Pyruvate <=> ADP + Phosphoenolpyruvate (R00200, EC 2.7.1.40). Catalysed by pyruvate kinase: pyk (EB233_06820).

Reaction sequence 3
Step 1: Acetyl-CoA + Oxaloacetate <=> Citrate. Citrate + CoA <=> Acetyl-CoA + H2O + Oxaloacetate (R00351, EC 2.3.3.1). Catalysed by citrate synthase: EB233_06755, EB233_06760, gltA (EB233_19395).
Step 2: Citrate => Isocitrate. Citrate <=> cis-Aconitate + H2O (R01325, EC 4.2.1.3). Catalysed by aconitate hydratase: acnA (EB233_04995). Then: Isocitrate <=> cis-Aconitate + H2O (R01900, EC 4.2.1.3). Catalysed by aconitate hydratase: acnA. Alternatively: Citrate <=> Isocitrate (R01324, EC 4.2.1.3). Catalysed by aconitate hydratase: acnA.
Step 3: Isocitrate => 2-Oxoglutarate. Isocitrate + NADP+ <=> Oxalosuccinate + NADPH + H+ (R01899, EC 1.1.1.42). Catalysed by isocitrate dehydrogenase: EB233_21475. Then: Oxalosuccinate <=> 2-Oxoglutarate + CO2 (R00268, EC 1.1.1.42). Catalysed by isocitrate dehydrogenase: EB233_21475. Alternatively: Isocitrate + NADP+ <=> 2-Oxoglutarate + CO2 + NADPH + H+ (R00267, EC 1.1.1.42). Catalysed by isocitrate dehydrogenase: EB233_21475.
Step 4: 2-Oxoglutarate + Enzyme N6-(lipoyl)lysine => [Dihydrolipoyllysine-residue succinyltransferase] S-succinyldihydrolipoyllysine. 2-Oxoglutarate + Thiamin diphosphate <=> 3-Carboxy-1-hydroxypropyl-ThPP + CO2 (R00621, EC 1.2.4.2). Catalysed by 2-oxoglutarate dehydrogenase E1 component: EB233_05125. Then: 3-Carboxy-1-hydroxypropyl-ThPP + Enzyme N6-(lipoyl)lysine <=> [Dihydrolipoyllysine-residue succinyltransferase] S-succinyldihydrolipoyllysine + Thiamin diphosphate (R03316, EC 1.2.4.2). Catalysed by 2-oxoglutarate dehydrogenase E1 component: EB233_05125. Alternatively: 2-Oxoglutarate + Enzyme N6-(lipoyl)lysine <=> [Dihydrolipoyllysine-residue succinyltransferase] S-succinyldihydrolipoyllysine + CO2 (R01700, EC 1.2.4.2). Catalysed by 2-oxoglutarate dehydrogenase E1 component: EB233_05125.
Step 5: [Dihydrolipoyllysine-residue succinyltransferase] S-succinyldihydrolipoyllysine => Succinyl-CoA + Enzyme N6-(dihydrolipoyl)lysine. Succinyl-CoA + Enzyme N6-(dihydrolipoyl)lysine <=> CoA + [Dihydrolipoyllysine-residue succinyltransferase] S-succinyldihydrolipoyllysine (R02570, EC 2.3.1.61). Catalysed by 2-oxoglutarate dehydrogenase E2 component (dihydrolipoamide succinyltransferase): odhB (EB233_05130).
Step 6: Enzyme N6-(dihydrolipoyl)lysine => Enzyme N6-(lipoyl)lysine. Enzyme N6-(dihydrolipoyl)lysine + NAD+ <=> Enzyme N6-(lipoyl)lysine + NADH + H+ (R07618, EC 1.8.1.4). Catalysed by dihydrolipoyl dehydrogenase: lpdA (EB233_04455), EB233_05150, lpdA (EB233_20095).
Step 7: Succinyl-CoA <=> Succinate. ATP + Succinate + CoA <=> ADP + Orthophosphate + Succinyl-CoA (R00405, EC 6.2.1.5). Catalysed by succinyl-CoA synthetase alpha subunit: sucD (EB233_05120); succinyl-CoA synthetase beta subunit: EB233_05105.
Step 8: Succinate <=> Fumarate. Quinone + Succinate <=> Hydroquinone + Fumarate (R02164, EC 1.3.5.1). Catalysed by succinate dehydrogenase flavoprotein subunit: EB233_05260; succinate dehydrogenase iron-sulfur subunit: EB233_05270; succinate dehydrogenase cytochrome b subunit: sdhC (EB233_05250); succinate dehydrogenase membrane anchor subunit: sdhD (EB233_05255).
Step 9: Fumarate <=> (S)-Malate. (S)-Malate <=> Fumarate + H2O (R01082, EC 4.2.1.2). Catalysed by fumarate hydratase, class I: EB233_30040; fumarate hydratase, class II: fumC (EB233_23170).
Step 10: (S)-Malate <=> Oxaloacetate. (S)-Malate + NAD+ <=> Oxaloacetate + NADH + H+ (R00342, EC 1.1.1.37). Catalysed by malate dehydrogenase: mdh (EB233_05100).

Reaction sequence 4 (genes listed for only part of it)
Step 1: Acetyl-CoA + Oxaloacetate <=> Citrate. Reaction R00351 (EB233_06755, EB233_06760, gltA), as in step 1 of reaction sequence 3.
Step 2: Citrate => cis-Aconitate. Reaction R01325 (acnA), as in step 2 of reaction sequence 3.
Step 3: cis-Aconitate => Isocitrate. Reaction R01900 (acnA), as in step 2 of reaction sequence 3.
Step 4: Isocitrate => Glyoxylate. Isocitrate <=> Succinate + Glyoxylate (R00479, EC 4.1.3.1). Catalysed by isocitrate/methylisocitrate lyase: aceA (EB233_28630).
Step 5: Acetyl-CoA + Glyoxylate => (S)-Malate. (S)-Malate + CoA <=> Acetyl-CoA + H2O + Glyoxylate (R00472, EC 2.3.3.9). Catalysed by malate synthase: EB233_03750. Alternatively: L-Malyl-CoA <=> Acetyl-CoA + Glyoxylate (R00473, EC 4.1.3.24). Catalysed by malyl-CoA/(S)-citramalyl-CoA lyase: EB233_16970. Then: L-Malyl-CoA + H2O <=> (S)-Malate + CoA (R10612). No gene is listed for this reaction.
Step 6: (S)-Malate <=> Oxaloacetate. Reaction R00342 (mdh), as in step 10 of reaction sequence 3.

Reaction sequence 5
Step 1: beta-D-Glucose 6-phosphate => D-Glucono-1,5-lactone 6-phosphate. Reaction R02736 (zwf), as in step 1 of reaction sequence 1.
Step 2: D-Glucono-1,5-lactone 6-phosphate => 6-Phospho-D-gluconate. Reaction R02035 (pgl, EB233_26445), as in step 2 of reaction sequence 1.
Step 3: 6-Phospho-D-gluconate => 2-Dehydro-3-deoxy-6-phospho-D-gluconate. 6-Phospho-D-gluconate <=> 2-Dehydro-3-deoxy-6-phospho-D-gluconate + H2O (R02036, EC 4.2.1.12). Catalysed by phosphogluconate dehydratase: EB233_28685.
Step 4: 2-Dehydro-3-deoxy-6-phospho-D-gluconate <=> D-Glyceraldehyde 3-phosphate + Pyruvate (R05605, EC 4.1.2.14). Catalysed by 2-dehydro-3-deoxyphosphogluconate aldolase / (4S)-4-hydroxy-2-oxoglutarate aldolase: EB233_10300.

Reaction sequence 6
Step 1: Glycine + Lipoylprotein <=> [Protein]-S8-aminomethyldihydrolipoyllysine + CO2 (R03425, EC 1.4.4.2). Catalysed by glycine cleavage system P protein (glycine dehydrogenase): gcvP (EB233_18410).
Step 2: [Protein]-S8-aminomethyldihydrolipoyllysine + Tetrahydrofolate <=> Dihydrolipoylprotein + 5,10-Methylenetetrahydrofolate + Ammonia (R04125, EC 2.1.2.10). Catalysed by glycine cleavage system T protein (aminomethyltransferase): EB233_03525, EB233_07390, gcvT (EB233_18420), EB233_25690, EB233_25765.
Step 3: Dihydrolipoylprotein => Lipoylprotein. Dihydrolipoylprotein + NAD+ <=> Lipoylprotein + NADH + H+ (R03815, EC 1.8.1.4). Catalysed by dihydrolipoyl dehydrogenase: lpdA, EB233_05150.
Step 4: From the substrate of step 2: Glycine + Tetrahydrofolate => Ammonia + 5,10-Methylenetetrahydrofolate. Glycine + Tetrahydrofolate + NAD+ <=> 5,10-Methylenetetrahydrofolate + Ammonia + CO2 + NADH + H+ (R01221, EC 1.4.1.27). Catalysed by glycine cleavage system P protein (glycine dehydrogenase): gcvP; dihydrolipoyl dehydrogenase: lpdA, EB233_05150; glycine cleavage system T protein (aminomethyltransferase): EB233_03525, EB233_07390, gcvT, EB233_25690, EB233_25765; glycine cleavage system H protein: gcvH (EB233_18415).

Reaction sequence 7
Step 1: 3-Phospho-D-glycerate => 3-Phosphonooxypyruvate. 3-Phospho-D-glycerate + NAD+ <=> 3-Phosphonooxypyruvate + NADH + H+ (R01513, EC 1.1.1.95). Catalysed by D-3-phosphoglycerate dehydrogenase / 2-oxoglutarate reductase: EB233_06625, EB233_08965, EB233_25895, EB233_26560.
Step 2: 3-Phosphonooxypyruvate => O-Phospho-L-serine. O-Phospho-L-serine + 2-Oxoglutarate <=> 3-Phosphonooxypyruvate + L-Glutamate (R04173, EC 2.6.1.52). Catalysed by phosphoserine aminotransferase: EB233_06620.
Step 3: O-Phospho-L-serine => L-Serine. O-Phospho-L-serine + H2O <=> L-Serine + Orthophosphate (R00582, EC 3.1.3.3). Catalysed by phosphoserine phosphatase: serB (EB233_16490).

Reaction sequence 8
Step 1: Propanoyl-CoA => (S)-Methylmalonyl-CoA. ATP + Propanoyl-CoA + HCO3- <=> ADP + Orthophosphate + (S)-Methylmalonyl-CoA (R01859, EC 6.4.1.3). Catalysed by propionyl-CoA carboxylase alpha subunit: EB233_18465; propionyl-CoA carboxylase beta subunit: EB233_20250.
Step 2: (S)-Methylmalonyl-CoA => (R)-Methylmalonyl-CoA. (R)-Methylmalonyl-CoA <=> (S)-Methylmalonyl-CoA (R02765, EC 5.1.99.1). Catalysed by methylmalonyl-CoA/ethylmalonyl-CoA epimerase: mce (EB233_16895).
Step 3: (R)-Methylmalonyl-CoA <=> Succinyl-CoA (R00833, EC 5.4.99.2). Catalysed by methylmalonyl-CoA mutase: EB233_24530, EB233_24535.

Reaction sequence 9
Step 1: L-Serine => O-Acetyl-L-serine. L-Serine + Acetyl-CoA <=> O-Acetyl-L-serine + CoA (R00586, EC 2.3.1.30). Catalysed by serine O-acetyltransferase: cysE (EB233_20925).
Step 2: O-Acetyl-L-serine + Hydrogen sulfide => L-Cysteine. O-Acetyl-L-serine + Hydrogen sulfide <=> L-Cysteine + Acetate (R00897, EC 2.5.1.47). Catalysed by cysteine synthase: EB233_03795, cysK (EB233_03960), EB233_20230, EB233_20505.

Reaction sequence 10
Step 1: (S)-Malate <=> Pyruvate + CO2. (S)-Malate + NADP+ <=> Pyruvate + CO2 + NADPH + H+ (R00216, EC 1.1.1.40). Catalysed by malate dehydrogenase (oxaloacetate-decarboxylating)(NADP+): EB233_01025, EB233_18710.
Step 2: Pyruvate => Phosphoenolpyruvate. ATP + Pyruvate + Orthophosphate <=> AMP + Phosphoenolpyruvate + Diphosphate (R00206, EC 2.7.9.1). Catalysed by pyruvate, orthophosphate dikinase: EB233_24920.

Reaction sequence 11 (genes listed for only part of it)
Step 1: CO2 + D-Ribulose 1,5-bisphosphate => 3-Phospho-D-glycerate. Reaction R00024. No gene is listed for this step.
Step 2: 3-Phospho-D-glycerate <=> 3-Phospho-D-glyceroyl phosphate. Reaction R01512 (pgk), as in step 7 of reaction sequence 2.
Step 3: 3-Phospho-D-glyceroyl phosphate <=> D-Glyceraldehyde 3-phosphate. Reaction R01061 (gap), as in step 6 of reaction sequence 2.
Step 4: D-Glyceraldehyde 3-phosphate <=> Glycerone phosphate. Reaction R01015 (EB233_19485), as in step 5 of reaction sequence 2.
Step 5: D-Glyceraldehyde 3-phosphate + Glycerone phosphate <=> D-Fructose 1,6-bisphosphate. Reaction R01068 (EB233_07110, EB233_25875, EB233_26095), as in step 4 of reaction sequence 2.
Step 6: D-Fructose 1,6-bisphosphate => D-Fructose 6-phosphate. D-Fructose 1,6-bisphosphate + H2O <=> D-Fructose 6-phosphate + Orthophosphate (R00762, EC 3.1.3.11). Catalysed by fructose-1,6-bisphosphatase II / sedoheptulose-1,7-bisphosphatase: glpX (EB233_18250).
Step 7: D-Fructose 6-phosphate + D-Glyceraldehyde 3-phosphate <=> D-Erythrose 4-phosphate + D-Xylulose 5-phosphate. Reaction R01067 (EB233_02640, EB233_02645, tkt), as in step 8 of reaction sequence 1.
Step 8: D-Erythrose 4-phosphate + Glycerone phosphate => Sedoheptulose 1,7-bisphosphate. Sedoheptulose 1,7-bisphosphate <=> Glycerone phosphate + D-Erythrose 4-phosphate (R01829, EC 4.1.2.13). Catalysed by fructose-bisphosphate aldolase, class I: EB233_07110; fructose-bisphosphate aldolase, class II: EB233_25875; fructose-bisphosphate aldolase, class I: EB233_26095.
Step 9: From the product of step 7: D-Erythrose 4-phosphate + D-Fructose 6-phosphate <=> Sedoheptulose 7-phosphate + D-Glyceraldehyde 3-phosphate. Reaction R08575 (fsa), as in step 7 of reaction sequence 1.
Step 10: From the product of step 8: Sedoheptulose 1,7-bisphosphate => Sedoheptulose 7-phosphate. Sedoheptulose 1,7-bisphosphate + H2O <=> Sedoheptulose 7-phosphate + Orthophosphate (R01845, EC 3.1.3.11, 3.1.3.37). Catalysed by fructose-1,6-bisphosphatase II / sedoheptulose-1,7-bisphosphatase: glpX.
Step 11: Sedoheptulose 7-phosphate + D-Glyceraldehyde 3-phosphate <=> D-Ribose 5-phosphate + D-Xylulose 5-phosphate. Reaction R01641 (EB233_02640, EB233_02645, tkt), as in step 6 of reaction sequence 1.
Step 12: D-Ribose 5-phosphate <=> D-Ribulose 5-phosphate. Reaction R01056 (rpiA), as in step 5 of reaction sequence 1.
Step 13: From the product of step 11: D-Xylulose 5-phosphate <=> D-Ribulose 5-phosphate. Reaction R01529 (EB233_03640, EB233_26045), as in step 4 of reaction sequence 1.
Step 14: D-Ribulose 5-phosphate => D-Ribulose 1,5-bisphosphate. Reaction R01523. No gene is listed for this step.

Reaction sequence 12 (genes listed for only part of it)
Step 1: Acetyl-CoA <=> Acetoacetyl-CoA. 2 Acetyl-CoA <=> CoA + Acetoacetyl-CoA (R00238, EC 2.3.1.9). Catalysed by acetyl-CoA C-acetyltransferase: EB233_06735, EB233_24565, EB233_32025.
Step 2: Acetoacetyl-CoA <=> (R)-3-Hydroxybutanoyl-CoA. (R)-3-Hydroxybutanoyl-CoA + NADP+ <=> Acetoacetyl-CoA + NADPH + H+ (R01977, EC 1.1.1.36). Catalysed by acetoacetyl-CoA reductase: phbB (EB233_06730).
Step 3: (R)-3-Hydroxybutanoyl-CoA <=> Crotonoyl-CoA. Reaction R03027. No gene is listed for this step.
Step 4: Crotonoyl-CoA => (2S)-Ethylmalonyl-CoA. Reaction R09291. No gene is listed for this step.
Step 5: (2S)-Ethylmalonyl-CoA <=> (2R)-Ethylmalonyl-CoA (R09979, EC 5.1.99.1). Catalysed by methylmalonyl-CoA/ethylmalonyl-CoA epimerase: mce.
Step 6: (2R)-Ethylmalonyl-CoA => (2S)-Methylsuccinyl-CoA. Reaction R09292. No gene is listed for this step.
Step 7: (2S)-Methylsuccinyl-CoA => 2-Methylfumaryl-CoA. Reaction R09293. No gene is listed for this step.
Step 8: 2-Methylfumaryl-CoA <=> L-erythro-3-Methylmalyl-CoA. Reaction R05076. No gene is listed for this step.
Step 9: L-erythro-3-Methylmalyl-CoA <=> Propanoyl-CoA + Glyoxylate. Propanoyl-CoA + Glyoxylate <=> L-erythro-3-Methylmalyl-CoA (R00934, EC 4.1.3.24). Catalysed by malyl-CoA/(S)-citramalyl-CoA lyase: EB233_16970.
Step 10: Glyoxylate <=> L-Malyl-CoA. Reaction R00473 (EB233_16970), as in step 5 of reaction sequence 4.
Step 11: L-Malyl-CoA => (S)-Malate. Reaction R10612. No gene is listed for this step.
Step 12: From the product of step 9: Propanoyl-CoA => (S)-Methylmalonyl-CoA. Reaction R01859 (EB233_18465, EB233_20250), as in step 1 of reaction sequence 8.
Step 13: (S)-Methylmalonyl-CoA => (R)-Methylmalonyl-CoA. Reaction R02765 (mce), as in step 2 of reaction sequence 8.
Step 14: (R)-Methylmalonyl-CoA => Succinyl-CoA. Reaction R00833 (EB233_24530, EB233_24535), as in step 3 of reaction sequence 8.

Reaction sequence 13 (genes listed for only part of it)
Step 1: Glycine => L-Serine. 5,10-Methylenetetrahydrofolate + Glycine + H2O <=> Tetrahydrofolate + L-Serine (R00945, EC 2.1.2.1). Catalysed by glycine hydroxymethyltransferase: EB233_22055, EB233_29980.
Step 2: L-Serine => Hydroxypyruvate. L-Serine + Glyoxylate <=> Hydroxypyruvate + Glycine (R00588, EC 2.6.1.45). Catalysed by alanine-glyoxylate transaminase / serine-glyoxylate transaminase / serine-pyruvate transaminase: EB233_16975.
Step 3: Hydroxypyruvate => D-Glycerate. Reaction R01388. No gene is listed for this step.
Step 4: D-Glycerate => 2-Phospho-D-glycerate. D-Glycerate + ATP <=> 2-Phospho-D-glycerate + ADP (R08572, EC 2.7.1.165). Catalysed by glycerate 2-kinase: EB233_01815.
Step 5: 2-Phospho-D-glycerate <=> Phosphoenolpyruvate. Reaction R00658 (EB233_20125), as in step 9 of reaction sequence 2.
Step 6: Phosphoenolpyruvate => Oxaloacetate. Reaction R00345. No gene is listed for this step.
Step 7: Oxaloacetate <=> (S)-Malate. Reaction R00342 (mdh), as in step 10 of reaction sequence 3.
Step 8: (S)-Malate => L-Malyl-CoA. ATP + (S)-Malate + CoA <=> ADP + Orthophosphate + L-Malyl-CoA (R01256, EC 6.2.1.9). Catalysed by malate-CoA ligase subunit alpha: sucD (EB233_16960); malate-CoA ligase subunit beta: EB233_16965.
Step 9: L-Malyl-CoA <=> Glyoxylate. Reaction R00473 (EB233_16970), as in step 5 of reaction sequence 4.
Step 10: Glyoxylate => Glycine. Reaction R00588 (EB233_16975), as in step 2 of reaction sequence 13.

Reaction sequence 14 (genes listed for only part of it)
Step 1: D-Ribulose 1,5-bisphosphate => 2-Phosphoglycolate + 3-Phospho-D-glycerate. Reaction R03140. No gene is listed for this step.
Step 2: 2-Phosphoglycolate => Glycolate. Reaction R01334. No gene is listed for this step.
Step 3: Glycolate + Oxygen => Glyoxylate + Hydrogen peroxide. Reaction R00475. No gene is listed for this step.
Step 4: Hydrogen peroxide => Oxygen. 2 Hydrogen peroxide <=> Oxygen + 2 H2O (R00009, EC 1.11.1.6). Catalysed by catalase: EB233_13800.
Step 5: From the product of step 3: Glyoxylate + L-Glutamate => 2-Oxoglutarate + Glycine. Glycine + 2-Oxoglutarate <=> Glyoxylate + L-Glutamate (R00372, EC 2.6.1.44). Catalysed by alanine-glyoxylate transaminase / serine-glyoxylate transaminase / serine-pyruvate transaminase: EB233_16975.
- Alternative to step 5: Glyoxylate => Glycine. L-Alanine + Glyoxylate <=> Pyruvate + Glycine (R00369, EC 2.6.1.44). Catalysed by alanine-glyoxylate transaminase / serine-glyoxylate transaminase / serine-pyruvate transaminase: EB233_16975.
Step 6: Glycine => L-Serine. Reaction R00945 (EB233_22055, EB233_29980), as in step 1 of reaction sequence 13.
Step 7: L-Serine + Glyoxylate => Hydroxypyruvate + Glycine. Reaction R00588 (EB233_16975), as in step 2 of reaction sequence 13.
Step 8: Hydroxypyruvate => D-Glycerate. Reaction R01388 or R01392. No gene is listed for this step.
Step 9: D-Glycerate => 3-Phospho-D-glycerate. Reaction R01514. No gene is listed for this step.
Step 10: From the product of step 7: Glycine => Ammonia. Reaction R01221 (gcvP, lpdA, EB233_05150, EB233_03525, EB233_07390, gcvT, EB233_25690, EB233_25765, gcvH), as in step 4 of reaction sequence 6.

Further reactions
- Acetyl-CoA => Malonyl-CoA. ATP + Acetyl-CoA + HCO3- <=> ADP + Orthophosphate + Malonyl-CoA (R00742, EC 6.4.1.2). Catalysed by acetyl-CoA carboxylase, biotin carboxylase subunit: accC (EB233_20815); acetyl-CoA carboxylase carboxyl transferase subunit alpha: EB233_07765; acetyl-CoA carboxylase carboxyl transferase subunit beta: EB233_02130; acetyl-CoA carboxylase biotin carboxyl carrier protein: EB233_20810.
- 3-Hydroxypropionyl-CoA => Propenoyl-CoA. 3-Hydroxypropionyl-CoA <=> Propenoyl-CoA + H2O (R03045, EC 4.2.1.17). Catalysed by 3-hydroxyacyl-CoA dehydrogenase / enoyl-CoA hydratase / 3-hydroxybutyryl-CoA epimerase: EB233_32020.
- (3S)-Citramalyl-CoA <=> Acetyl-CoA + Pyruvate (R00237, EC 4.1.3.25). Catalysed by malyl-CoA/(S)-citramalyl-CoA lyase: EB233_16970.
- Crotonoyl-CoA <=> (S)-3-Hydroxybutanoyl-CoA. (S)-3-Hydroxybutanoyl-CoA <=> Crotonoyl-CoA + H2O (R03026, EC 4.2.1.150, 4.2.1.17). Catalysed by short-chain-enoyl-CoA hydratase: EB233_10030, EB233_23275; 3-hydroxyacyl-CoA dehydrogenase / enoyl-CoA hydratase / 3-hydroxybutyryl-CoA epimerase: EB233_32020.
- (S)-3-Hydroxybutanoyl-CoA <=> Acetoacetyl-CoA. (S)-3-Hydroxybutanoyl-CoA + NAD+ <=> Acetoacetyl-CoA + NADH + H+ (R01975, EC 1.1.1.35). Catalysed by 3-hydroxyacyl-CoA dehydrogenase / enoyl-CoA hydratase / 3-hydroxybutyryl-CoA epimerase: EB233_32020; 3-hydroxyacyl-CoA dehydrogenase: EB233_05550.
- Pyruvate => Oxaloacetate. ATP + Pyruvate + HCO3- <=> ADP + Orthophosphate + Oxaloacetate (R00344, EC 6.4.1.1). Catalysed by pyruvate carboxylase: pyc (EB233_06300).
- Acetate <=> Acetyl phosphate. ATP + Acetate <=> ADP + Acetyl phosphate (R00315, EC 2.7.2.1). Catalysed by acetate kinase: EB233_08695.
- Acetate => Acetyl-CoA. ATP + Acetate + CoA <=> AMP + Diphosphate + Acetyl-CoA (R00235, EC 6.2.1.1). Catalysed by acetyl-CoA synthetase: acs (EB233_05970), EB233_14205.
- Formate + Tetrahydrofolate => 10-Formyltetrahydrofolate. Tetrahydrofolate + Formate + ATP <=> ADP + Orthophosphate + 10-Formyltetrahydrofolate (R00943, EC 6.3.4.3). Catalysed by formate--tetrahydrofolate ligase: EB233_11370.
- 10-Formyltetrahydrofolate => 5,10-Methenyltetrahydrofolate. 5,10-Methenyltetrahydrofolate + H2O <=> 10-Formyltetrahydrofolate + H+ (R01655, EC 3.5.4.9). Catalysed by methylenetetrahydrofolate dehydrogenase (NADP+) / methenyltetrahydrofolate cyclohydrolase: EB233_27905, folD (EB233_28700).
- 5,10-Methenyltetrahydrofolate => 5,10-Methylenetetrahydrofolate. 5,10-Methylenetetrahydrofolate + NADP+ <=> 5,10-Methenyltetrahydrofolate + NADPH (R01220, EC 1.5.1.5). Catalysed by methylenetetrahydrofolate dehydrogenase (NADP+) / methenyltetrahydrofolate cyclohydrolase: EB233_27905, folD.
- 5,10-Methylenetetrahydrofolate => 5-Methyltetrahydrofolate. 5-Methyltetrahydrofolate + NAD+ <=> 5,10-Methylenetetrahydrofolate + NADH + H+ (R07168, EC 1.5.1.54). Catalysed by methylenetetrahydrofolate reductase (NADH): metF (EB233_15910), EB233_17310.
- 3-Oxopropanoate => Acetyl-CoA. 3-Oxopropanoate + CoA + NAD+ <=> Acetyl-CoA + CO2 + NADH + H+ (R00705, EC 1.2.1.18, 1.2.1.27). Catalysed by malonate-semialdehyde dehydrogenase (acetylating) / methylmalonate-semialdehyde dehydrogenase: mmsA (EB233_06245).
- 3-Oxopropanoate => Acetyl-CoA. 3-Oxopropanoate + CoA + NADP+ <=> Acetyl-CoA + CO2 + NADPH + H+ (R00706, EC 1.2.1.18). Catalysed by malonate-semialdehyde dehydrogenase (acetylating) / methylmalonate-semialdehyde dehydrogenase: mmsA.
- Trimethylamine => 2-(Methylthio)ethanesulfonate. Trimethylamine + Coenzyme M <=> 2-(Methylthio)ethanesulfonate + Dimethylamine (R09124, EC 2.1.1.250). Catalysed by trimethylamine---corrinoid protein Co-methyltransferase: EB233_00735, EB233_12915, EB233_15645, EB233_16185, EB233_17350, EB233_17430, EB233_22745, EB233_27015.
- 2-Dehydro-3-deoxy-D-gluconate => 2-Dehydro-3-deoxy-6-phospho-D-gluconate. ATP + 2-Dehydro-3-deoxy-D-gluconate <=> ADP + 2-Dehydro-3-deoxy-6-phospho-D-gluconate (R01541, EC 2.7.1.45). Catalysed by 2-dehydro-3-deoxygluconokinase: EB233_17615.
- D-arabino-Hex-3-ulose 6-phosphate <=> D-Fructose 6-phosphate (R05339, EC 5.3.1.27). Catalysed by 6-phospho-3-hexuloisomerase: EB233_21705.
- Oxaloacetate => Phosphoenolpyruvate. ATP + Oxaloacetate <=> ADP + Phosphoenolpyruvate + CO2 (R00341, EC 4.1.1.49). Catalysed by phosphoenolpyruvate carboxykinase (ATP): EB233_02050.
- D-Ribose 5-phosphate <=> 5-Phospho-alpha-D-ribose 1-diphosphate. ATP + D-Ribose 5-phosphate <=> AMP + 5-Phospho-alpha-D-ribose 1-diphosphate (R01049, EC 2.7.6.1). Catalysed by ribose-phosphate pyrophosphokinase: EB233_08605, EB233_11695.
- L-threo-3-Methylaspartate => Mesaconate. L-threo-3-Methylaspartate <=> Mesaconate + Ammonia (R03696, EC 4.3.1.2). Catalysed by methylaspartate ammonia-lyase: EB233_30065.
- (Z)-But-2-ene-1,2,3-tricarboxylate <=> (2S,3R)-3-Hydroxybutane-1,2,3-tricarboxylate. (2S,3R)-3-Hydroxybutane-1,2,3-tricarboxylate <=> (Z)-But-2-ene-1,2,3-tricarboxylate + H2O (R04425, EC 4.2.1.99). Catalysed by aconitate hydratase A / 2-methylisocitrate dehydratase: acnA.
- Pyruvate => Acetyl-CoA. Pyruvate + CoA + NAD+ <=> Acetyl-CoA + CO2 + NADH + H+ (R00209, EC 1.2.1.104). Catalysed by pyruvate dehydrogenase E1 component subunit alpha: pdhA (EB233_20115); pyruvate dehydrogenase E1 component subunit beta: EB233_20110; dihydrolipoyl dehydrogenase: lpdA, EB233_05150; pyruvate dehydrogenase E2 component (dihydrolipoyllysine-residue acetyltransferase): EB233_07580, EB233_20105.
- (S)-3-Hydroxybutanoyl-CoA <=> Acetoacetyl-CoA. (S)-3-Hydroxybutanoyl-CoA + NADP+ <=> Acetoacetyl-CoA + NADPH + H+ (R01976, EC 1.1.1.157). Catalysed by 3-hydroxybutyryl-CoA dehydrogenase: EB233_08110.
- 2-Oxoglutarate => Succinyl-CoA. 2-Oxoglutarate + CoA + NAD+ <=> Succinyl-CoA + CO2 + NADH + H+ (R08549, EC 1.2.1.105). Catalysed by 2-oxoglutarate dehydrogenase E1 component: EB233_05125; dihydrolipoyl dehydrogenase: lpdA, EB233_05150; 2-oxoglutarate dehydrogenase E2 component (dihydrolipoamide succinyltransferase): odhB.
- alpha-D-Glucose 6-phosphate <=> beta-D-Fructose 6-phosphate (R02740, EC 5.3.1.9). Catalysed by glucose-6-phosphate isomerase: EB233_00725.
- L-Serine => Ammonia + Pyruvate. L-Serine <=> Pyruvate + Ammonia (R00220, EC 4.3.1.17, 4.3.1.19). Catalysed by L-serine dehydratase: EB233_19235; threonine dehydratase: EB233_04035, EB233_08010, ilvA (EB233_21005), eutB (EB233_26620).
- Ammonia => Carbamoyl phosphate. ATP + Ammonia + HCO3- <=> ADP + Carbamoyl phosphate + H2O (R00150, EC 2.7.2.2). Catalysed by carbamate kinase: arcC (EB233_28385).
- Formate => CO2. Formate + NAD+ <=> H+ + CO2 + NADH (R00519, EC 1.17.1.9). Catalysed by formate dehydrogenase major subunit: EB233_00800; formate dehydrogenase iron-sulfur subunit: EB233_00795; formate dehydrogenase subunit delta: EB233_00810; formate dehydrogenase subunit gamma: EB233_00790.
- Dimethylamine => Methylamine. Dimethylamine + H2O + Electron-transferring flavoprotein <=> Methylamine + Formaldehyde + Reduced electron-transferring flavoprotein (R01588, EC 1.5.8.1). Catalysed by dimethylamine/trimethylamine dehydrogenase: EB233_12920, EB233_26910.
- Trimethylamine => Dimethylamine. Trimethylamine + H2O + Electron-transferring flavoprotein <=> Dimethylamine + Formaldehyde + Reduced electron-transferring flavoprotein (R02511, EC 1.5.8.2). Catalysed by dimethylamine/trimethylamine dehydrogenase: EB233_12920, EB233_26910.
- D-Gluconic acid => 6-Phospho-D-gluconate. ATP + D-Gluconic acid <=> ADP + 6-Phospho-D-gluconate (R01737, EC 2.7.1.12). Catalysed by gluconokinase: EB233_15550.
- Formaldehyde => Formate. S-Formylglutathione + H2O <=> Formate + Glutathione (R00527, EC 3.1.2.12). Catalysed by S-formylglutathione hydrolase: fghA (EB233_26905).
- Formaldehyde => Formate. Glutathione + Formaldehyde <=> S-(Hydroxymethyl)glutathione (R06982, EC 4.4.1.22). Catalysed by S-(hydroxymethyl)glutathione synthase: gfa (EB233_18455).
- Formaldehyde => Formate. S-(Hydroxymethyl)glutathione + NAD+ <=> S-Formylglutathione + NADH + H+ (R06983, EC 1.1.1.284). Catalysed by S-(hydroxymethyl)glutathione dehydrogenase / alcohol dehydrogenase: EB233_18460.
- Links beta-D-Glucose and D-Glucono-1,5-lactone. beta-D-Glucose + NAD+ <=> D-Glucono-1,5-lactone + NADH + H+ (R01520, EC 1.1.1.47). Catalysed by glucose 1-dehydrogenase: EB233_27085.
- D-Glucono-1,5-lactone => D-Gluconic acid. D-Glucono-1,5-lactone + H2O <=> D-Gluconic acid (R01519, EC 3.1.1.17). Catalysed by gluconolactonase: EB233_05030, EB233_26980.
- Links beta-D-Glucose and D-Glucono-1,5-lactone. beta-D-Glucose + NADP+ <=> D-Glucono-1,5-lactone + NADPH + H+ (R01521, EC 1.1.1.47). Catalysed by glucose 1-dehydrogenase: EB233_27085.

This pathway is Carbon metabolism - Mesorhizobium erdmanii.
KEGG pathway merd01200
Class: Pathway map

Modules complete in this genome
- Serine biosynthesis, glycerate-3P => serine (M00020)
- Cysteine biosynthesis, serine => cysteine (M00021)
- Citrate cycle, first carbon oxidation, oxaloacetate => 2-oxoglutarate (M00010)
- Citrate cycle, second carbon oxidation, 2-oxoglutarate => oxaloacetate (M00011)
- Glyoxylate cycle (M00012)
- Glycolysis, core module involving three-carbon compounds (M00002)
- Pentose phosphate pathway (Pentose phosphate cycle) (M00004)
- PRPP biosynthesis, ribose-5P => PRPP (M00005)
- Pentose phosphate pathway, oxidative phase, glucose-6P => ribulose-5P (M00006)
- Glycolysis (Embden-Meyerhof pathway), glucose => pyruvate (M00001)
- Pentose phosphate pathway, non-oxidative phase, fructose-6P => ribose-5P (M00007)
- Entner-Doudoroff pathway, glucose-6P => glyceraldehyde-3P + pyruvate (M00008)
- Citrate cycle (TCA cycle, Krebs cycle) (M00009)
- Propanoyl-CoA metabolism, propanoyl-CoA => succinyl-CoA (M00741)
- Glycine cleavage system (M00621)
- Pyruvate oxidation, pyruvate => acetyl-CoA (M00307)
- CAM (Crassulacean acid metabolism), light (M00169)
